One subsystem of Lactobacillus brevis strain 3M004 (Tjmoutinho/Lactobacillus), a genome-scale metabolic model of Levilactobacillus brevis: 10 reactions and 10 genes.
The model file names no subsystems; reactions are grouped by the subsystem or pathway that their identifiers have in BiGG, VMH, KEGG or MetaCyc, so a group may be only a fragment of its pathway.

1. ATP:(R)-glycerate 3-phosphotransferase, EC 2.7.1.31
   ATP + Glycerate <-> ADP + H+ + 3-Phosphoglycerate  (cytosol)
   Genes: 1580_._128_._peg_._1697

2. D-Glycerate:NADP+ 2-oxidoreductase, EC 1.1.1.79, 1.1.1.81
   NADP + Glycerate <-> NADPH + H+ + Hydroxypyruvate  (cytosol)
   Genes: 1580_._128_._peg_._2353 or 1580_._128_._peg_._2353

3. D-Glycerate:NAD+ 2-oxidoreductase, EC 1.1.1.26, 1.1.1.29, 1.1.1.81
   NAD + Glycerate <-> NADH + H+ + Hydroxypyruvate  (cytosol)
   Genes: 1580_._128_._peg_._2353 or 1580_._128_._peg_._2353 or 1580_._128_._peg_._2353

4. ATP:L-homoserine O-phosphotransferase, EC 2.7.1.39
   ATP + L-Homoserine <-> ADP + H+ + O-Phospho-L-homoserine  (cytosol)
   Genes: 1580_._128_._peg_._1914

5. rxn12191, EC 1.1.1.-, 1.1.1.1
   NADP + Choline <-> NADPH + H+ + Betaine aldehyde  (cytosol)
   Genes: 1580_._128_._peg_._1216 or 1580_._128_._peg_._1263 or 1580_._128_._peg_._1860 or 1580_._128_._peg_._270 or 1580_._128_._peg_._425

6. choline dehydrogenase, EC 1.1.1.1
   NAD + Choline <-> NADH + H+ + Betaine aldehyde  (cytosol)
   Genes: 1580_._128_._peg_._1216 or 1580_._128_._peg_._1263 or 1580_._128_._peg_._1860 or 1580_._128_._peg_._270 or 1580_._128_._peg_._425

7. S-Adenosyl-L-methionine:glycine N-methyltransferase, EC 2.1.1.156, 2.1.1.162, 2.1.1.20
   S-Adenosyl-homocysteine + H+ + Sarcosine -> S-Adenosyl-L-methionine + Glycine  (cytosol)

8. 5,10-Methylenetetrahydrofolate:glycine hydroxymethyltransferase, EC 2.1.2.1
   H2O + Glycine + 5-10-Methylenetetrahydrofolate <-> L-Serine + Tetrahydrofolate  (cytosol)
   Genes: 1580_._128_._peg_._2133

9. L-Arginine:glycine amidinotransferase, EC 2.1.4.1
   Glycine + L-Arginine <-> Ornithine + Glycocyamine  (cytosol)
   Genes: 1580_._128_._peg_._151

10. Trimethylaminoacetate:L-homosysteine S-methyltransferase, EC 2.1.1.5
   Homocysteine + BET -> L-Methionine + Dimethylglycine  (cytosol)

Subsystem: Glycine, serine and threonine metabolism